One subsystem of AGORA2 Streptococcus mutans TCI 399, a genome-scale metabolic model of Streptococcus mutans TCI 399, version 2.01: 15 reactions and 14 genes.

reaction | equation | compartment | EC | gene rule | PMID
5-Hydroxy-L-Tryptophan Decarboxy-Lyase | 5-hydroxy-L-tryptophan + H+ => CO2 + Serotonin | cytosol | 4.1.1.28 | K3W_RS0103200 or WP_002263316.1 | -
5-Hydroxykynurenamine Decarboxy-Lyase | 5-hydroxykynurenine + H+ => 5-Hydroxykynurenamine + CO2 | cytosol | 4.1.1.28 | K3W_RS0103200 or WP_002263316.1 | -
Acetyl Coenzyme A C-Acetyltransferase | 2 Acetyl-CoA <=> Acetoacetyl-CoA + CoA | cytosol | 2.3.1.9 | - | -
anthranilate synthase | chorismate + L-glutamine => anthranilate + L-glutamate + H+ + Pyruvate | cytosol | 4.1.3.27 | K3W_RS0102385 and K3W_RS0102380 | -
anthranilate phosphoribosyltransferase | anthranilate + 5-Phospho-alpha-D-ribose 1-diphosphate => Diphosphate + N-(5-Phospho-D-ribosyl)anthranilate | cytosol | 2.4.2.18 | trpD [WP_002262053.1] or K3W_RS0102390 | -
phosphoribosylanthranilate isomerase | N-(5-Phospho-D-ribosyl)anthranilate <=> 1-(2-Carboxyphenylamino)-1-deoxy-D-ribulose 5-phosphate | cytosol | 5.3.1.24 | K3W_RS0102400 | -
indole-3-glycerol-phosphate synthase | 1-(2-Carboxyphenylamino)-1-deoxy-D-ribulose 5-phosphate + H+ => C-(3-Indolyl)-glycerol 3-phosphate + CO2 + H2O | cytosol | 4.1.1.48 | K3W_RS0102395 | -
tryptophan synthase (indoleglycerol phosphate) | C-(3-Indolyl)-glycerol 3-phosphate + L-serine => Glyceraldehyde 3-phosphate + H2O + L-tryptophan | cytosol | 4.2.1.20 | K3W_RS0102410 and K3W_RS0102405 | -
(1S,2R)-1-C-(indol-3-yl)glycerol 3-phosphate | C-(3-Indolyl)-glycerol 3-phosphate <=> Glyceraldehyde 3-phosphate + Indole | cytosol | 4.2.1.20 | K3W_RS0102405 and K3W_RS0102410 | -
tryptophan synthase (indole) | Indole + L-serine => H2O + L-tryptophan | cytosol | 4.2.1.122, 4.2.1.20 | K3W_RS0102410 and K3W_RS0102405 | -
L-Tryptophan Decarboxy-Lyase | H+ + L-tryptophan => CO2 + Tryptamine | cytosol | 4.1.1.28 | WP_002263316.1 or K3W_RS0103200 | -
anthranilate synthase 2 | chorismate + Ammonium => anthranilate + H2O + H+ + Pyruvate | cytosol | 4.1.3.27 | K3W_RS0102385 and K3W_RS0102380 | -
5-(2-Formylethyl)-4,6-dihydroxypicolinate: NADP+ Oxidoreductase | 5-(beta-Formylethyl)-4,6-dihydroxypicolinate + H2O + NADP+ <=> 5-(beta-Carboxyethyl)-4,6-dihydroxypicolinate + 2 H+ + NADPH | cytosol | - | K3W_RS0104415 or I6L88_RS04405 [WP_002263802.1] | -
5-(2-Formylethyl)-4,6-dihydroxypicolinate: NAD+ Oxidoreductase | 5-(beta-Formylethyl)-4,6-dihydroxypicolinate + H2O + NAD+ <=> 5-(beta-Carboxyethyl)-4,6-dihydroxypicolinate + 2 H+ + NADH | cytosol | - | I6L88_RS04405 [WP_002263802.1] or K3W_RS0104415 | -
3-Hydroxy-L-glutamate 1-carboxy-lyase | 3-Hydroxy-L-glutamate + H+ <=> 4-Amino-3-hydroxybutanoate + CO2 | cytosol | - | K3W_RS0100660 or WP_002263596.1 | -

Genes: K3W_RS0103200, WP_002263316.1, trpD, K3W_RS0102390, K3W_RS0102385, K3W_RS0102380, K3W_RS0104415, I6L88_RS04405, K3W_RS0100660, WP_002263596.1, K3W_RS0102395, K3W_RS0102400, K3W_RS0102410, K3W_RS0102405

Subsystem: Tryptophan metabolism